EMBL GEMs Eubacterium hallii DSM 3353: Membrane Lipid Metabolism
Organism: Eubacterium hallii DSM 3353
36 reactions and 7 genes.
The model file names no subsystems; reactions are grouped by the subsystem or pathway that their identifiers have in BiGG, VMH, KEGG or MetaCyc, so a group may be only a fragment of its pathway.

- 3-Oxooctadecanoyl-CoA + CoA <-> Acetyl-CoA + Palmitoyl-CoA (n-C16:0CoA) in the cytosol. Acetyl-CoA acyltransferase (hexadecanoyl-CoA), (r), no gene assigned.
- 2 Acetyl-CoA <-> Acetoacetyl-CoA + CoA in the cytosol. Acetyl-CoA C-acetyltransferase (EC 2.3.1.9), encoded by KDJ91_RS14535 [WP_005343416_1].
- Acetoacetyl-CoA + H+ + NADH <-> (S)-3-Hydroxybutanoyl-CoA + NAD+ in the cytosol. 3-hydroxyacyl-CoA dehydrogenase (acetoacetyl-CoA) (EC 1.1.1.35), encoded by KDJ91_RS14525 [WP_005343419_1].
- (S)-3-Hydroxybutanoyl-CoA <-> Crotonoyl-CoA + H2O in the cytosol. 3-hydroxyacyl-CoA dehydratase (3-hydroxybutanoyl-CoA) (EC 4.2.1.55), encoded by KDJ91_RS14530 [WP_005343417_1].
- Acetoacetyl-CoA + CoA -> 2 Acetyl-CoA in the cytosol. 3-ketoacyl-CoA thiolase (EC 2.3.1.9), no gene assigned.
- Acetyl-CoA + Butanoyl-CoA <-> 3-Oxohexanoyl-CoA + CoA in the cytosol. Acetyl-CoA C-acyltransferase (butanoyl-CoA) (r) (EC 2.3.1.9), encoded by KDJ91_RS14535 [WP_005343416_1].
- 3-Oxohexanoyl-CoA + H+ + NADH <-> (S)-3-Hydroxyhexanoyl-CoA + NAD+ in the cytosol. 3-hydroxyacyl-CoA dehydrogenase (3-oxohexanoyl-CoA) (EC 1.1.1.35), encoded by KDJ91_RS14525 [WP_005343419_1].
- (S)-3-Hydroxyhexanoyl-CoA <-> H2O + Trans-Hex-2-enoyl-CoA in the cytosol. 3-hydroxyacyl-CoA dehydratase (3-hydroxyhexanoyl-CoA) (EC 4.2.1.74), encoded by KDJ91_RS14530 [WP_005343417_1].
- FAD + Hexanoyl-CoA (n-C6:0CoA) <-> FADH2 + Trans-Hex-2-enoyl-CoA in the cytosol. Acyl-CoA dehydrogenase (hexanoyl-CoA) (EC 1.3.99.3), no gene assigned.
- Acetyl-CoA + Octanoyl-CoA (n-C8:0CoA) <-> 3-Oxodecanoyl-CoA + CoA in the cytosol. Acetyl-CoA C-acyltransferase (octanoyl-CoA) (r) (EC 2.3.1.9), no gene assigned.
- 3-Oxodecanoyl-CoA + H+ + NADH <-> (S)-3-Hydroxydecanoyl-CoA + NAD+ in the cytosol. 3-hydroxyacyl-CoA dehydrogenase (3-oxodecanoyl-CoA) (EC 1.1.1.35), encoded by KDJ91_RS14525 [WP_005343419_1].
- (S)-3-Hydroxydecanoyl-CoA <-> Trans-Dec-2-enoyl-CoA + H2O in the cytosol. 3-hydroxyacyl-CoA dehydratase (3-hydroxydecanoyl-CoA) (EC 4.2.1.74), encoded by KDJ91_RS14530 [WP_005343417_1].
- Decanoyl-CoA (n-C10:0CoA) + FAD <-> Trans-Dec-2-enoyl-CoA + FADH2 in the cytosol. Acyl-CoA dehydrogenase (decanoyl-CoA) (EC 1.3.99.3), no gene assigned.
- Acetyl-CoA + Tetradecanoyl-CoA (n-C14:0CoA) <-> 3-Oxohexadecanoyl-CoA + CoA in the cytosol. Acetyl-CoA C-acyltransferase (tetradecanoyl-CoA) (r) (EC 2.3.1.9), no gene assigned.
- 3-Oxohexadecanoyl-CoA + H+ + NADH <-> (S)-3-Hydroxyhexadecanoyl-CoA + NAD+ in the cytosol. 3-hydroxyacyl-CoA dehydrogenase (3-oxohexadecanoyl-CoA) (EC 1.1.1.35), encoded by KDJ91_RS14525 [WP_005343419_1].
- (S)-3-Hydroxyhexadecanoyl-CoA <-> H2O + Trans-Hexadec-2-enoyl-CoA in the cytosol. 3-hydroxyacyl-CoA dehydratase (3-hydroxyhexadecanoyl-CoA) (EC 4.2.1.74), encoded by KDJ91_RS14530 [WP_005343417_1].
- FAD + Palmitoyl-CoA (n-C16:0CoA) <-> FADH2 + Trans-Hexadec-2-enoyl-CoA in the cytosol. Acyl-CoA dehydrogenase (hexadecanoyl-CoA) (EC 1.3.99.3), no gene assigned.
- Hexadecenoyl-CoA (n-C16:1CoA) <-> Trans-Hexadec-2-enoyl-CoA in the cytosol. 3-cis-2-trans-enoyl-CoA isomerase (EC 5.3.3.8), encoded by KDJ91_RS14530 [WP_005343417_1].
- Acetyl-CoA + ATP + Bicarbonate -> ADP + H+ + Malonyl-CoA + Phosphate in the cytosol. Acetyl-CoA carboxylase (EC 6.4.1.2), no gene assigned.
- Acyl carrier protein + Malonyl-CoA <-> CoA + Malonyl-[acyl-carrier protein] in the cytosol. Malonyl-CoA-ACP transacylase (EC 2.3.1.86), encoded by acpP [WP_005348769_1] and fabD [WP_005348773_1].
- Acetyl-ACP + H+ + Malonyl-[acyl-carrier protein] -> Acyl carrier protein + Acetoacetyl-ACP + CO2 in the cytosol. Beta-ketoacyl-ACP synthase (EC 2.3.1.86), encoded by KDJ91_RS04160 [WP_005348768_1] or fabF [WP_005348776_1].
- Acyl carrier protein + Acetyl-CoA <-> Acetyl-ACP + CoA in the cytosol. Acetyl-CoA ACP transacylase (EC 2.3.1.86), encoded by KDJ91_RS04160 [WP_005348768_1] or (KDJ91_RS04160 [WP_005348768_1] and acpP [WP_005348769_1]).
- Acetyl-CoA + H+ + Malonyl-[acyl-carrier protein] -> Acetoacetyl-ACP + CO2 + CoA in the cytosol. Beta-ketoacyl-ACP synthase (2) (EC 2.3.1.180), encoded by KDJ91_RS04160 [WP_005348768_1].
- H+ + Malonyl-[acyl-carrier protein] -> Acetyl-ACP + CO2 in the cytosol. Malonyl-ACP decarboxylase (EC 4.1.1.87), encoded by KDJ91_RS04160 [WP_005348768_1].
- Dodecanoyl-CoA (n-C12:0CoA) + FAD -> Trans-Dodec-2-enoyl-CoA + FADH2 in the cytosol. Acyl-CoA dehydrogenase (dodecanoyl-CoA) (EC 1.3.99.3), no gene assigned.
- (S)-3-Hydroxydodecanoyl-CoA <-> Trans-Dodec-2-enoyl-CoA + H2O in the cytosol. 3-hydroxyacyl-CoA dehydratase (3-hydroxydodecanoyl-CoA) (EC 4.2.1.74), encoded by KDJ91_RS14530 [WP_005343417_1].
- FAD + Tetradecanoyl-CoA (n-C14:0CoA) <-> FADH2 + Trans-Tetradec-2-enoyl-CoA in the cytosol. Acyl-CoA dehydrogenase (tetradecanoyl-CoA) (EC 1.3.99.3), no gene assigned.
- Tetradecenoyl-CoA (n-C14:1CoA) <-> Trans-Tetradec-2-enoyl-CoA in the cytosol. 3-cis-2-trans-enoyl-CoA isomerase (EC 5.3.3.8), encoded by KDJ91_RS14530 [WP_005343417_1].
- (S)-3-Hydroxytetradecanoyl-CoA <-> H2O + Trans-Tetradec-2-enoyl-CoA in the cytosol. 3-hydroxyacyl-CoA dehydratase (3-hydroxytetradecanoyl-CoA) (EC 4.2.1.74), encoded by KDJ91_RS14530 [WP_005343417_1].
- Octadecenoyl-CoA (n-C18:1CoA) <-> Trans-Octadec-2-enoyl-CoA in the cytosol. 3-cis-2-trans-enoyl-CoA isomerase (EC 5.3.3.8), encoded by KDJ91_RS14530 [WP_005343417_1].
- (S)-3-Hydroxyoctadecanoyl-CoA <-> H2O + Trans-Octadec-2-enoyl-CoA in the cytosol. 3-hydroxyacyl-CoA dehydratase (3-hydroxyoctadecanoyl-CoA) (EC 4.2.1.134), encoded by KDJ91_RS14530 [WP_005343417_1].
- 3-Oxododecanoyl-CoA + H+ + NADH <-> (S)-3-Hydroxydodecanoyl-CoA + NAD+ in the cytosol. 3-hydroxyacyl-CoA dehydrogenase (3-oxododecanoyl-CoA) (EC 1.1.1.35), encoded by KDJ91_RS14525 [WP_005343419_1].
- 3-Oxotetradecanoyl-CoA + H+ + NADH <-> (S)-3-Hydroxytetradecanoyl-CoA + NAD+ in the cytosol. 3-hydroxyacyl-CoA dehydrogenase (3-oxotetradecanoyl-CoA) (EC 1.1.1.35), encoded by KDJ91_RS14525 [WP_005343419_1].
- 3-Oxooctadecanoyl-CoA + H+ + NADH <-> (S)-3-Hydroxyoctadecanoyl-CoA + NAD+ in the cytosol. 3-hydroxyacyl-CoA dehydrogenase (3-oxooctadecanoyl-CoA), peroxisomal (EC 1.1.1.35), encoded by KDJ91_RS14525 [WP_005343419_1].
- 3-Oxooctanoyl-CoA + H+ + NADH <-> (S)-3-Hydroxyoctanoyl-CoA + NAD+ in the cytosol. 3-hydroxyacyl-CoA dehydrogenase (3-oxooctanoyl-CoA) (EC 1.1.1.35), encoded by KDJ91_RS14525 [WP_005343419_1].
- (S)-3-Hydroxyoctanoyl-CoA + NAD+ -> 3-Oxooctanoyl-CoA + H+ + NADH in the cytosol. 3-hydroxyacyl-CoA dehydrogenase (3-oxooctanoyl-CoA) (EC 1.1.1.35), no gene assigned.